One subsystem of Path2Models BMID000000142780, a genome-scale metabolic model of Fibrella aestuarina BUZ 2: 2 reactions and 2 genes.
The model assigns no subsystems; reactions are grouped by the KEGG pathway of their KEGG reaction, so a group may be only a fragment of its pathway. Arrows are two-way because the pipeline did not curate directions.

reaction | equation | compartment | EC | gene rule | PMID
D-alanine:D-alanine ligase (ADP-forming) | H(+) + D-alanyl-D-alanine + ADP + phosphate <=> 2 D-alanine zwitterion + ATP | intracellular | 6.3.2.4 | FAES_2573 | -
alanine racemase | D-alanine zwitterion <=> L-alanine zwitterion | intracellular | 5.1.1.1 | FAES_2947 | -

Genes: FAES_2573, FAES_2947

Subsystem: D-Alanine metabolism